Starch and sucrose metabolism in Dialister sp. CAG:486 (metagenomic species pangenome msp_0426)
Subsystem of Gut microbiome atlas model msp_0426, a genome-scale metabolic model of Dialister sp. CAG:486 (metagenomic species pangenome msp_0426). It holds 7 reactions.
The model file names no subsystems; reactions are grouped by the subsystem or pathway that their identifiers have in BiGG, VMH, KEGG or MetaCyc, so a group may be only a fragment of its pathway.

1. ATP:alpha-D-glucose-1-phosphate adenyltransferase (rxn00695), EC 2.7.7.27
   ATP + Glucose-1-phosphate ⇌ PPi + ADPglucose  (cytosol)

2. UDPglucuronate 4-epimerase (rxn01008), EC 5.1.3.6
   UDPglucuronate ⇌ UDPgalacturonate  (cytosol)

3. beta-D-Glucose 1-phosphate 1,6-phosphomutase (rxn01967), EC 5.4.2.6
   beta-D-Glucose 1-phosphate ⇌ beta-D-Glucose 6-phosphate  (cytosol)

4. Sucrose 6-phosphate fructohydrolase (rxn02760), EC 3.2.1.26
   H2O + 6-Phosphosucrose → D-glucose-6-phosphate + D-Fructose  (cytosol)

5. Cyclomaltodextrin dextrin-hydrolase (decyclizing) (rxn06316), EC 3.2.1.54
   H2O + Cyclomaltodextrin → Maltodextrin  (cytosol)

6. 1,4-alpha-D-Glucan maltohydrolase (rxn06097), EC 3.2.1.2
   Starch → 4 D-Glucose + Maltose  (cytosol)

7. alpha-D-Glucoside glucohydrolase (rxn00022), EC 3.2.1.20
   H2O + Maltose → 2 D-Glucose  (cytosol)